One subsystem of AGORA2 Staphylococcus aureus subsp aureus VRS10, a genome-scale metabolic model of Staphylococcus aureus subsp aureus VRS10, version 2.01: 74 reactions and 32 genes.

1. CDP-glycerol polyglycerophosphate glycerophosphotransferase
   N-Acetyl-beta-D-mannosaminyl-1,4-N-acetyl-D- glucosaminyldiphosphoundecaprenol + 45 CDPglycerol <=> 45 CMP + 45 proton + Prenol-45n teichoic acid  (cytosol)
   Genes: unknown gene and MQS_RS08550
   MetaNetX MNXR28650

2. D-alanine-polyphosphoribitol ligase
   45 D-alanine + 45 ATP + Prenol-45n teichoic acid => 45 AMP + 45 Water + 45 Diphosphate + Prenol-45n teichoic acid-alanine substituted  (cytosol)
   Genes: MQS_RS09605 and MQS_RS09615 and MQS_RS09610 and MQS_RS09620
   MetaNetX MNXR28649

3. Teichoic acid D-alanine substituted export
   Peptidoglycan polymer (n-1 subunits) + Prenol-45n teichoic acid-alanine substituted <=> glycerol teichoic acid (n=45), linked, D-ala substituted + Undecaprenyl phosphate  (cytosol)
   Genes: (MQS_RS08545 or MQS_RS14745) and (MQS_RS08540 or MQS_RS14750)
   MetaNetX MNXR28654

4. UDP-N-acetylglucosamine:undecaprenylphosphate N-acetylglucosamine -1-phosphate transferase, EC 2.7.8.33
   UDP-N-acetyl-alpha-D-glucosamine(2-) + Undecaprenyl phosphate => UMP + Undecaprenyl diphospho N-acetyl-glucosamine  (cytosol)
   Genes: MQS_RS09080
   MetaNetX MNXR81467

5. Minor teichoic acid synthesis (n=30)
   Water + 30 UDP-N-acetyl-D-galactosamine(2-) + 30 UDPglucose <=> minor teichoic acid (acetylgalactosamine glucose phosphate, n=30) + 30 UDP + 30 UMP  (cytosol)
   MetaNetX MNXR84311

6. teichuronic acid n=45 unlinked GalNAc-GlcA repeated
   45 UDP-N-acetyl-D-galactosamine(2-) + 45 UDP-D-glucuronate <=> 45 proton + teichuronic acid (GlcA + GalNac, 45 repeating unit) + 45 UDP + 45 UMP  (cytosol)
   Genes: unknown genes and MQS_RS06110 and unknown genes
   MetaNetX MNXR67395

7. phospho-N-acetylmuramoyl-pentapeptide-transferase (gamma-glutamate), EC 2.7.8.13
   UDP-N-acetylmuramoyl-L-alanyl-gamma-D-glutamyl-L-lysyl-D-alanyl-D-alanine + Undecaprenyl phosphate => Undecaprenyl-diphospho-N-acetylmuramoyl-L-alanyl-gamma-D-glutamyl-L-lysyl-D-alanyl-D-alanine + UMP  (cytosol)
   Genes: MQS_RS10910
   MetaNetX MNXR55822

8. UDP-N-acetylglucosamine-N-acetylmuramyl-(pentapeptide)pyrophosphoryl-undecaprenol N-acetylglucosamine transferase, EC 2.4.1.227
   Undecaprenyl-diphospho-N-acetylmuramoyl-L-alanyl-gamma-D-glutamyl-L-lysyl-D-alanyl-D-alanine + UDP-N-acetyl-alpha-D-glucosamine(2-) => proton + Undecaprenyl-diphospho-N-acetylmuramoyl-(N-acetylglucosamine)-L-alanyl-gamma-D-glutamyl-L-lysyl-D-alanyl-D-alanine + UDP  (cytosol)
   Genes: MQS_RS12085
   MetaNetX MNXR55984

9. glutamine synthetase (uaaGgla), EC 6.3.1.2
   ATP + Ammonium + Undecaprenyl-diphospho-N-acetylmuramoyl-(N-acetylglucosamine)-L-alanyl-gamma-D-glutamyl-L-lysyl-D-alanyl-D-alanine => ADP + proton + hydrogenphosphate + Undecaprenyl-diphospho-N-acetylmuramoyl-(N-acetylglucosamine)-L-alanyl-D-isoglutaminyl-L-lysyl-D-alanyl-D-alanine  (cytosol)
   Genes: MQS_RS11540
   MetaNetX MNXR83020

10. phospho-N-acetylmuramoyl-pentapeptide-transferase (meso-2,6-diaminopimelate), EC 2.7.8.13
   Undecaprenyl phosphate + UDP-N-acetylmuramoyl-L-alanyl-D-glutamyl-meso-2,6-diaminopimeloyl-D-alanyl-D-alanine => Undecaprenyl-diphospho-N-acetylmuramoyl-L-alanyl-D-glutamyl-meso-2,6-diaminopimeloyl-D-alanyl-D-alanine + UMP  (cytosol)
   Genes: MQS_RS10910
   MetaNetX MNXR4101

11. UDP-N-acetylglucosamine-N-acetylmuramyl-(pentapeptide)pyrophosphoryl-undecaprenol N-acetylglucosamine transferase, EC 2.4.1.227
   UDP-N-acetyl-alpha-D-glucosamine(2-) + Undecaprenyl-diphospho-N-acetylmuramoyl-L-alanyl-D-glutamyl-meso-2,6-diaminopimeloyl-D-alanyl-D-alanine => proton + Undecaprenyl-diphospho-N-acetylmuramoyl-(N-acetylglucosamine)-L-ala-D-glu-meso-2,6-diaminopimeloyl-D-ala-D-ala + UDP  (cytosol)
   Genes: MQS_RS12085
   MetaNetX MNXR55985

12. glutamine synthetase (uaagmda), EC 6.3.1.2
   ATP + Ammonium + Undecaprenyl-diphospho-N-acetylmuramoyl-(N-acetylglucosamine)-L-ala-D-glu-meso-2,6-diaminopimeloyl-D-ala-D-ala => ADP + proton + hydrogenphosphate + Undecaprenyl-diphospho-N-acetylmuramoyl-(N-acetylglucosamine)-L-alanyl-D-glutaminyl-meso-2,6-diaminopimeloyl-D-alanyl-D-alanine  (cytosol)
   Genes: MQS_RS11540
   MetaNetX MNXR83021

13. Peptidoglycan subunit synthesis
   Peptidoglycan polymer (n-1 subunits) + proton + Undecaprenyl-diphospho-N-acetylmuramoyl-(N-acetylglucosamine)-L-ala-D-glu-meso-2,6-diaminopimeloyl-D-ala-D-ala => Peptidoglycan polymer (n subunits) + Carbon dioxide + Undecaprenyl diphosphate  (cytosol)
   Genes: MQS_RS12230 or MQS_RS13890
   MetaNetX MNXR67415

14. undecaprenyl-diphosphatase, EC 3.6.1.27
   Water + Undecaprenyl diphosphate => proton + hydrogenphosphate + Undecaprenyl phosphate  (cytosol)
   Genes: MQS_RS08765
   MetaNetX MNXR55989

15. Teichoic acid glucose substituted export
   Peptidoglycan polymer (n-1 subunits) + Prenol-45n teichoic acid-glucose substituted <=> glycerol teichoic acid (n=45), linked, glucose substituted + Undecaprenyl phosphate  (cytosol)
   Genes: (MQS_RS08545 or MQS_RS14745) and (MQS_RS14750 or MQS_RS08540)
   MetaNetX MNXR28653

16. Teichoic acid unsubstituted export
   Peptidoglycan polymer (n-1 subunits) + Prenol-45n teichoic acid <=> glycerol teichoic acid (n=45), linked, unsubstituted + Undecaprenyl phosphate  (cytosol)
   Genes: (MQS_RS14750 or MQS_RS08540) and (MQS_RS08545 or MQS_RS14745)
   MetaNetX MNXR28652

17. Polyglycerol-phosphate alpha-glucosyltransferase
   Prenol-45n teichoic acid + 45 UDPglucose <=> 45 proton + Prenol-45n teichoic acid-glucose substituted + 45 UDP  (cytosol)
   Genes: MQS_RS08180 or MQS_RS08185 or MQS_RS20450
   MetaNetX MNXR80491

18. glucosamine-1-phosphate N-acetyltransferase, EC 2.3.1.157
   Acetyl-CoA + D-Glucosamine 1-phosphate => N-Acetyl-D-glucosamine 1-phosphate + Coenzyme A + proton  (cytosol)
   Genes: 1116223.3.462_5_4.peg
   MetaNetX MNXR2417

19. glutamine synthetase (uaaAgld), EC 6.3.1.2
   ATP + Ammonium + Undecaprenyl-diphospho-N-acetylmuramoyl-(N-acetylglucosamine)-L-alanyl-D-glutamyl-L-lysyl-D-alanyl-D-alanine => ADP + proton + hydrogenphosphate + Undecaprenyl-diphospho-N-acetylmuramoyl-(N-acetylglucosamine)-L-alanyl-D-glutaminyl-L-lysyl-D-alanyl-D-alanine  (cytosol)
   Genes: MQS_RS11540
   MetaNetX MNXR83019

20. Hexadecanoyl(palmitoyl)-glycerol-3-phosphate O-acyltransferase
   Glycerol 3-phosphate + fa6coa,Iso-C16:0 CoA Isohexadecanoyl-CoA <=> 1-hexadecanoyl-sn-glycerol 3-phosphate + Coenzyme A  (cytosol)
   Genes: MQS_RS11765 and MQS_RS11140
   MetaNetX MNXR80496

21. isoheptadecanoyl-UDP-glucosyltransferase (monoglucosyl)
   1,2-Diisoheptadecanoyl-sn-glycerol + UDPglucose <=> proton + Monoglucosyl-1,2 diisoheptadecanoylglycerol + UDP  (cytosol)
   Genes: MQS_RS10015
   MetaNetX MNXR80528

22. isoheptadecanoyl-UDP-glucosyltransferase (diglucosyl)
   Monoglucosyl-1,2 diisoheptadecanoylglycerol + UDPglucose <=> Diglucosyl-1,2 diisoheptadecanoylglycerol + proton + UDP  (cytosol)
   Genes: MQS_RS10015
   MetaNetX MNXR80519

23. isoheptadecanoyl-lipoteichoic acid synthesis (n=24), linked, unsubstituted, EC 2.7.8.12
   24 CDPglycerol + Diglucosyl-1,2 diisoheptadecanoylglycerol <=> 24 CMP + 24 proton + Isoheptadecanoyllipoteichoic acid (n=24), linked, unsubstituted  (cytosol)
   MetaNetX MNXR28749

24. Isoheptadecanoyl-lipoteichoic acid synthesis n=24 linked glucose substituted
   Isoheptadecanoyllipoteichoic acid (n=24), linked, unsubstituted + 24 UDPglucose <=> 24 proton + Isoheptadecanoyllipoteichoic acid (n=24), linked, glucose substituted + 24 UDP  (cytosol)
   Genes: MQS_RS08185 or MQS_RS08180 or MQS_RS20450
   MetaNetX MNXR80537

25. Isoheptadecanoyl-lipoteichoic acid synthesis n=24 unlinked D-alanine substituted
   24 D-alanine + 24 ATP + Isoheptadecanoyllipoteichoic acid (n=24), linked, unsubstituted => 24 AMP + 24 Water + Isoheptadecanoyllipoteichoic acid (n=24), linked, D-alanine substituted + 24 Diphosphate  (cytosol)
   Genes: MQS_RS09620
   MetaNetX MNXR28776

26. isoheptadecanoyl-lipoteichoic acid synthesis (n=24), linked, N-acetylglucosamine substituted, EC 2.7.8.-
   Isoheptadecanoyllipoteichoic acid (n=24), linked, unsubstituted + 24 UDP-N-acetyl-alpha-D-glucosamine(2-) <=> 24 proton + Isoheptadecanoyllipoteichoic acid (n=24), linked, N-acetyl-D-glucosamine + 24 UDP  (cytosol)
   Genes: MQS_RS09080
   MetaNetX MNXR67457

27. isopentadecanoyl-UDP-glucosyltransferase (monoglucosyl)
   1,2-Diisopentadecanoyl-sn-glycerol + UDPglucose <=> proton + Monoglucosyl-1,2 diisopentadecanoylglycerol + UDP  (cytosol)
   Genes: MQS_RS10015
   MetaNetX MNXR80531

28. isopentadecanoyl-UDP-glucosyltransferase (diglucosyl)
   Monoglucosyl-1,2 diisopentadecanoylglycerol + UDPglucose <=> Diglucosyl-1,2 diisopentadecanoylglycerol + proton + UDP  (cytosol)
   Genes: MQS_RS10015
   MetaNetX MNXR80522

29. isotetradecanoyl-UDP-glucosyltransferase (monoglucosyl)
   1,2-Diisotetradecanoyl-sn-glycerol + UDPglucose <=> proton + Monoglucosyl-1,2 diisotetradecanoylglycerol + UDP  (cytosol)
   Genes: MQS_RS10015
   MetaNetX MNXR80530

30. isotetradecanoyl-UDP-glucosyltransferase (diglucosyl)
   Monoglucosyl-1,2 diisotetradecanoylglycerol + UDPglucose <=> Diglucosyl-1,2 diisotetradecanoylglycerol + proton + UDP  (cytosol)
   Genes: MQS_RS10015
   MetaNetX MNXR80521

31. isohexadecanoyl-UDP-glucosyltransferase (monoglucosyl)
   1,2-Diisohexadecanoyl-sn-glycerol + UDPglucose <=> proton + Monoglucosyl-1,2 diisohexadecanoylglycerol + UDP  (cytosol)
   Genes: MQS_RS10015
   MetaNetX MNXR80533

32. isohexadecanoyl-UDP-glucosyltransferase (diglucosyl)
   Monoglucosyl-1,2 diisohexadecanoylglycerol + UDPglucose <=> Diglucosyl-1,2 diisohexadecanoylglycerol + proton + UDP  (cytosol)
   Genes: MQS_RS10015
   MetaNetX MNXR80524

33. Myristoyl-UDP-glucosyltransferase monoglucosyl
   1,2-Diacyl-sn-glycerol (ditetradecanoyl, n-C14:0) + UDPglucose <=> proton + Monoglucosyl-1,2 dimyristoylglycerol + UDP  (cytosol)
   Genes: MQS_RS10015
   MetaNetX MNXR80526

34. Myristoyl-UDP-glucosyltransferase diglucosyl
   Monoglucosyl-1,2 dimyristoylglycerol + UDPglucose <=> Diglucosyl-1,2 dimyristoylglycerol + proton + UDP  (cytosol)
   Genes: MQS_RS10015
   MetaNetX MNXR80517

35. phosphoglucosamine mutase, EC 5.4.2.10
   D-Glucosamine 1-phosphate <=> D-Glucosamine 6-phosphate  (cytosol)
   Genes: 1116223.3.2114_3.peg or 1116223.3.2438_3.peg
   MetaNetX MNXR4183

36. Palmitoyl-UDP-glucosyltransferase monoglucosyl
   1,2-Diacyl-sn-glycerol (dihexadecanoyl, n-C16:0) + UDPglucose <=> proton + Monoglucosyl-1,2 dipalmitoylglycerol + UDP  (cytosol)
   Genes: MQS_RS10015
   MetaNetX MNXR80525

37. Palmitoyl-UDP-glucosyltransferase diglucosyl
   Monoglucosyl-1,2 dipalmitoylglycerol + UDPglucose <=> Diglucosyl-1,2 dipalmitoylglycerol + proton + UDP  (cytosol)
   Genes: MQS_RS10015
   MetaNetX MNXR80516

38. Stearoyl-glycerol-3-phosphate O-acyltransferase
   Glycerol 3-phosphate + Stearoyl-CoA (n-C18:0CoA) => 1-octadecanoyl-sn-glycerol 3-phosphate + Coenzyme A  (cytosol)
   Genes: MQS_RS11765 and MQS_RS11140
   MetaNetX MNXR92341

39. Stearoyl-UDP-glucosyltransferase monoglucosyl
   1,2-Diacyl-sn-glycerol (dioctadecanoyl, n-C18:0) + UDPglucose => proton + Monoglucosyl-1,2 distearoylglycerol + UDP  (cytosol)
   Genes: MQS_RS10015
   MetaNetX MNXR94335

40. Stearoyl-UDP-glucosyltransferase diglucosyl
   Monoglucosyl-1,2 distearoylglycerol + UDPglucose => Diglucosyl-1,2 distearoylglycerol + proton + UDP  (cytosol)
   Genes: MQS_RS10015
   MetaNetX MNXR80518

41. stearoyl-lipoteichoic acid synthesis (n=24), linked, unsubstituted, EC 2.7.8.12
   24 CDPglycerol + Diglucosyl-1,2 distearoylglycerol <=> 24 CMP + 24 proton + Stearoyllipoteichoic acid (n=24), linked, unsubstituted  (cytosol)
   MetaNetX MNXR28748

42. Stearoyl-lipoteichoic acsd synthesis n=24 linked glucose substituted
   Stearoyllipoteichoic acid (n=24), linked, unsubstituted + 24 UDPglucose <=> 24 proton + Stearoyllipoteichoic acid (n=24), linked, glucose substituted + 24 UDP  (cytosol)
   Genes: MQS_RS20450 or MQS_RS08180 or MQS_RS08185
   MetaNetX MNXR80536

43. Stearoyl-lipoteichoic acid synthesis n=24 unlinked D-alanine substituted
   24 D-alanine + 24 ATP + Stearoyllipoteichoic acid (n=24), linked, unsubstituted => 24 AMP + 24 Water + 24 Diphosphate + Stearoyllipoteichoic acid (n=24), linked, D-alanine substituted  (cytosol)
   Genes: MQS_RS09620
   MetaNetX MNXR28775

44. stearoyl-lipoteichoic acid synthesis (n=24), linked, N-acetylglucosamine substituted, EC 2.7.8.-
   Stearoyllipoteichoic acid (n=24), linked, unsubstituted + 24 UDP-N-acetyl-alpha-D-glucosamine(2-) <=> 24 proton + Stearoyllipoteichoic acid (n=24), linked, N-acetyl-D-glucosamine + 24 UDP  (cytosol)
   Genes: MQS_RS09080
   MetaNetX MNXR67456

45. Tetradecanoyl-CoA(myristoyl)-glycerol-3-phosphate O-acyltransferase
   Glycerol 3-phosphate + Tetradecanoyl-CoA (n-C14:0CoA) <=> 1-tetradecanoyl-sn-glycerol 3-phosphate + Coenzyme A  (cytosol)
   Genes: MQS_RS11765 and MQS_RS11140
   MetaNetX MNXR28660

46. anteisoheptadecanoyl-lipoteichoic acid synthesis (n=24), linked, unsubstituted, EC 2.7.8.12
   24 CDPglycerol + Diglucosyl-1,2 dianteisoheptadecanoylglycerol <=> Anteisoheptadecanoyllipoteichoic acid (n=24), linked, unsubstituted + 24 CMP + 24 proton  (cytosol)
   MetaNetX MNXR28750

47. Anteisoheptadecanoyl-lipoteichoic acid synthesis n=24 linked glucose substituted
   Anteisoheptadecanoyllipoteichoic acid (n=24), linked, unsubstituted + 24 UDPglucose <=> Anteisoheptadecanoyllipoteichoic acid (n=24), linked, glucose substituted + 24 proton + 24 UDP  (cytosol)
   Genes: MQS_RS08180 or MQS_RS08185 or MQS_RS20450
   MetaNetX MNXR80538

48. Anteisoheptadecanoyl-lipoteichoic acid synthesis n=24 unlinked D-alanine substituted
   Anteisoheptadecanoyllipoteichoic acid (n=24), linked, unsubstituted + 24 D-alanine + 24 ATP => Anteisoheptadecanoyllipoteichoic acid (n=24), linked, D-alanine substituted + 24 AMP + 24 Water + 24 Diphosphate  (cytosol)
   Genes: MQS_RS09620
   MetaNetX MNXR28777

49. anteisoheptadecanoyl-lipoteichoic acid synthesis (n=24), linked, N-acetylglucosamine substituted, EC 2.7.8.-
   Anteisoheptadecanoyllipoteichoic acid (n=24), linked, unsubstituted + 24 UDP-N-acetyl-alpha-D-glucosamine(2-) <=> Anteisoheptadecanoyllipoteichoic acid (n=24), linked, N-acetyl-D-glucosamine + 24 proton + 24 UDP  (cytosol)
   Genes: MQS_RS09080
   MetaNetX MNXR67458

50. Myristoyl-lipoteichoic acid synthesis n=24 linked glucose substituted
   Myristoyllipoteichoic acid (n=24), linked, unsubstituted + 24 UDPglucose <=> 24 proton + Myristoyllipoteichoic acid (n=24), linked, glucose substituted + 24 UDP  (cytosol)
   Genes: MQS_RS08180 or MQS_RS08185 or MQS_RS20450
   MetaNetX MNXR80535

51. Palmitoyl-lipoteichoic acid synthesis n=24 linked glucose substituted
   Palmitoyllipoteichoic acid (n=24), linked, unsubstituted + 24 UDPglucose <=> 24 proton + Palmitoyllipoteichoic acid (n=24), linked, glucose substituted + 24 UDP  (cytosol)
   Genes: MQS_RS20450 or MQS_RS08185 or MQS_RS08180
   MetaNetX MNXR80534

52. Anteisopentadecanoyl-lipoteichoic acid synthesis n=24 linked glucose substituted
   Anteisopentadecanoyllipoteichoic acid (n=24), linked, unsubstituted + 24 UDPglucose <=> Anteisopentadecanoyllipoteichoic acid (n=24), linked, glucose substituted + 24 proton + 24 UDP  (cytosol)
   Genes: MQS_RS20450 or MQS_RS08180 or MQS_RS08185
   MetaNetX MNXR80541

53. Isotetradecanoyl-lipoteichoic acid synthesis n=24 linked glucose substituted
   Isotetradecanoyllipoteichoic acid (n=24), linked, unsubstituted + 24 UDPglucose <=> 24 proton + Isotetradecanoyllipoteichoic acid (n=24), linked, glucose substituted + 24 UDP  (cytosol)
   Genes: MQS_RS08185 or MQS_RS08180 or MQS_RS20450
   MetaNetX MNXR80539

54. Isopentadecanoyl-lipoteichoic acid synthesis n=24 linked glucose substituted
   Isopentadecanoyllipoteichoic acid (n=24), linked, unsubstituted + 24 UDPglucose <=> 24 proton + Isopentadecanoyllipoteichoic acid (n=24), linked, glucose substituted + 24 UDP  (cytosol)
   Genes: MQS_RS08185 or MQS_RS08180 or MQS_RS20450
   MetaNetX MNXR80540

55. Isohexadecanoyl-lipoteichoic acid synthesis n=24 linked glucose substituted
   Isohexadecanoyllipoteichoic acid (n=24), linked, unsubstituted + 24 UDPglucose <=> 24 proton + Isohexadecanoyllipoteichoic acid (n=24), linked, glucose substituted + 24 UDP  (cytosol)
   Genes: MQS_RS20450 or MQS_RS08180 or MQS_RS08185
   MetaNetX MNXR80542

56. Myristoyl-lipoteichoic acid synthesis n=24 unlinked D-alanine substituted
   24 D-alanine + 24 ATP + Myristoyllipoteichoic acid (n=24), linked, unsubstituted => 24 AMP + 24 Water + Myristoyllipoteichoic acid (n=24), linked, D-alanine substituted + 24 Diphosphate  (cytosol)
   Genes: MQS_RS09620
   MetaNetX MNXR94336

57. Palmitoyl-lipoteichoic acid synthesis n=24 unlinked D-alanine substituted
   24 D-alanine + 24 ATP + Palmitoyllipoteichoic acid (n=24), linked, unsubstituted => 24 AMP + 24 Water + Palmitoyllipoteichoic acid (n=24), linked, D-alanine substituted + 24 Diphosphate  (cytosol)
   Genes: MQS_RS09620
   MetaNetX MNXR28773

58. Anteisopentadecanoyl-lipoteichoic acid synthesis n=24 unlinked D-alanine substituted
   Anteisopentadecanoyllipoteichoic acid (n=24), linked, unsubstituted + 24 D-alanine + 24 ATP => Anteisopentadecanoyllipoteichoic acid (n=24), linked, D-alanine substituted + 24 AMP + 24 Water + 24 Diphosphate  (cytosol)
   Genes: MQS_RS09620
   MetaNetX MNXR80543

59. Isotetradecanoyl-lipoteichoic acid synthesis n=24 unlinked D-alanine substituted
   24 D-alanine + 24 ATP + Isotetradecanoyllipoteichoic acid (n=24), linked, unsubstituted => 24 AMP + 24 Water + Isotetradecanoyllipoteichoic acid (n=24), linked, D-alanine substituted + 24 Diphosphate  (cytosol)
   Genes: MQS_RS09620
   MetaNetX MNXR28778

60. Isopentadecanoyl-lipoteichoic acid synthesis n=24 unlinked D-alanine substituted
   24 D-alanine + 24 ATP + Isopentadecanoyllipoteichoic acid (n=24), linked, unsubstituted => 24 AMP + 24 Water + Isopentadecanoyllipoteichoic acid (n=24), linked, D-alanine substituted + 24 Diphosphate  (cytosol)
   Genes: MQS_RS09620
   MetaNetX MNXR28779

61. Isohexadecanoyl-lipoteichoic acid synthesis n=24 unlinked D-alanine substituted
   24 D-alanine + 24 ATP + Isohexadecanoyllipoteichoic acid (n=24), linked, unsubstituted => 24 AMP + 24 Water + Isohexadecanoyllipoteichoic acid (n=24), linked, D-alanine substituted + 24 Diphosphate  (cytosol)
   Genes: MQS_RS09620
   MetaNetX MNXR28781

62. myristoyl-lipoteichoic acid synthesis (n=24), linked, N-acetylglucosamine substituted, EC 2.7.8.-
   Myristoyllipoteichoic acid (n=24), linked, unsubstituted + 24 UDP-N-acetyl-alpha-D-glucosamine(2-) <=> 24 proton + Myristoyllipoteichoic acid (n=24), linked, N-acetyl-D-glucosamine + 24 UDP  (cytosol)
   Genes: MQS_RS09080
   MetaNetX MNXR67455

63. palmitoyl-lipoteichoic acid synthesis (n=24), linked, N-acetylglucosamine substituted, EC 2.7.8.-
   Palmitoyllipoteichoic acid (n=24), linked, unsubstituted + 24 UDP-N-acetyl-alpha-D-glucosamine(2-) <=> 24 proton + Palmitoyllipoteichoic acid (n=24), linked, N-acetyl-D-glucosamine + 24 UDP  (cytosol)
   Genes: MQS_RS09080
   MetaNetX MNXR67454

64. anteisopentadecanoyl-lipoteichoic acid synthesis (n=24), linked, N-acetylglucosamine substituted, EC 2.7.8.-
   Anteisopentadecanoyllipoteichoic acid (n=24), linked, unsubstituted + 24 UDP-N-acetyl-alpha-D-glucosamine(2-) <=> Anteisopentadecanoyllipoteichoic acid (n=24), linked, N-acetyl-D-glucosamine + 24 proton + 24 UDP  (cytosol)
   Genes: MQS_RS09080
   MetaNetX MNXR67461

65. isotetradecanoyl-lipoteichoic acid synthesis (n=24), linked, N-acetylglucosamine substituted, EC 2.7.8.-
   Isotetradecanoyllipoteichoic acid (n=24), linked, unsubstituted + 24 UDP-N-acetyl-alpha-D-glucosamine(2-) <=> 24 proton + Isotetradecanoyllipoteichoic acid (n=24), linked, N-acetyl-D-glucosamine + 24 UDP  (cytosol)
   Genes: MQS_RS09080
   MetaNetX MNXR67459

66. isopentadecanoyl-lipoteichoic acid synthesis (n=24), linked, N-acetylglucosamine substituted, EC 2.7.8.-
   Isopentadecanoyllipoteichoic acid (n=24), linked, unsubstituted + 24 UDP-N-acetyl-alpha-D-glucosamine(2-) <=> 24 proton + Isopentadecanoyllipoteichoic acid (n=24), linked, N-acetyl-D-glucosamine + 24 UDP  (cytosol)
   Genes: MQS_RS09080
   MetaNetX MNXR67460

67. isohexadecanoyl-lipoteichoic acid synthesis (n=24), linked, N-acetylglucosamine substituted, EC 2.7.8.-
   Isohexadecanoyllipoteichoic acid (n=24), linked, unsubstituted + 24 UDP-N-acetyl-alpha-D-glucosamine(2-) <=> 24 proton + Isohexadecanoyllipoteichoic acid (n=24), linked, N-acetyl-D-glucosamine + 24 UDP  (cytosol)
   Genes: MQS_RS09080
   MetaNetX MNXR67462

68. UDP-N-acetylenolpyruvoylglucosamine reductase, EC 1.1.1.158
   proton + Nicotinamide adenine dinucleotide phosphate - reduced + UDP-N-acetyl-3-O-(1-carboxyvinyl)-D-glucosamine => Nicotinamide adenine dinucleotide phosphate + UDP-N-acetylmuramate  (cytosol)
   Genes: MQS_RS09035
   MetaNetX MNXR55988

69. UDP-N-acetylmuramoyl-L-alanine synthetase, EC 6.3.2.8
   L-alanine + ATP + UDP-N-acetylmuramate => ADP + proton + hydrogenphosphate + UDP-N-acetylmuramoyl-L-alanine  (cytosol)
   Genes: MQS_RS13940
   MetaNetX MNXR55986

70. UDP-N-acetylmuramoyl-L-alanyl-D-glutamate synthetase, EC 6.3.2.9
   ATP + D-Glutamate + UDP-N-acetylmuramoyl-L-alanine => ADP + proton + hydrogenphosphate + UDP-N-acetylmuramoyl-L-alanyl-D-glutamate  (cytosol)
   Genes: MQS_RS10915
   MetaNetX MNXR5205

71. UDP-N-acetylmuramoyl-L-alanyl-D-glutamyl-meso-2,6-diaminopimelate synthetase, EC 6.3.2.13
   meso-2,6-Diaminoheptanedioate + ATP + UDP-N-acetylmuramoyl-L-alanyl-D-glutamate => ADP + proton + hydrogenphosphate + UDP-N-acetylmuramoyl-L-alanyl-D-gamma-glutamyl-meso-2,6-diaminopimelate  (cytosol)
   MetaNetX MNXR5186

72. UDP-N-acetylmuramoyl-L-alanyl-D-glutamyl-meso-2,6-diaminopimeloyl-D-alanyl-D-alanine synthetase, EC 6.3.2.15
   D-Alanyl-D-alanine + ATP + UDP-N-acetylmuramoyl-L-alanyl-D-gamma-glutamyl-meso-2,6-diaminopimelate => ADP + proton + hydrogenphosphate + UDP-N-acetylmuramoyl-L-alanyl-D-glutamyl-meso-2,6-diaminopimeloyl-D-alanyl-D-alanine  (cytosol)
   MetaNetX MNXR5251

73. Undecaprenyl diphosphate synthase, EC 2.5.1.31
   Farnesyl diphosphate + 8 Isopentenyl diphosphate => 8 Diphosphate + Undecaprenyl diphosphate  (cytosol)
   Genes: MQS_RS11300
   MetaNetX MNXR55990

74. URFGTT, EC 2.1.1.-
   2-Octaprenyl-6-methoxy-1,4-benzoquinone + S-Adenosyl-L-methionine => 2-Octaprenyl-3-methyl-6-methoxy-1,4-benzoquinone + S-Adenosyl-L-homocysteine + proton  (cytosol)
   Genes: 1116223.3.1364_13.peg or 1116223.3.256_13.peg
   MetaNetX MNXR56039

Genes: MQS_RS09080, MQS_RS09605, MQS_RS09615, MQS_RS09610, MQS_RS09620, MQS_RS08550, 1116223.3.462_5_4.peg, MQS_RS11540, MQS_RS11765, MQS_RS11140, MQS_RS10015, MQS_RS10910, MQS_RS12230, MQS_RS13890, 1116223.3.2114_3.peg, 1116223.3.2438_3.peg, MQS_RS08180, MQS_RS08185, MQS_RS20450, MQS_RS08545, MQS_RS14745, MQS_RS08540, MQS_RS14750, MQS_RS06110, MQS_RS12085, MQS_RS10915, MQS_RS13940, MQS_RS09035, MQS_RS08765, MQS_RS11300, 1116223.3.1364_13.peg, 1116223.3.256_13.peg

Subsystem: Cell wall biosynthesis